One subsystem of EbieneusiH348 (maureencarey/paradigm), a genome-scale metabolic model of an organism or community that the file does not name: 41 reactions and 14 genes.
The model file names no subsystems; reactions are grouped by the subsystem or pathway that their identifiers have in BiGG, VMH, KEGG or MetaCyc, so a group may be only a fragment of its pathway.

reaction | equation | compartment | EC | gene rule | PMID
Glucosamine-1-phosphate N-acetyltransferase | Acetyl-CoA + D-Glucosamine 1-phosphate -> N-Acetyl-D-glucosamine 1-phosphate + CoA + H+ | cytosol | 2.3.1.157, 2.3.1.4 | EBI_24671-t26_1-p1 | -
UDP-N-acetylglucosamine diphosphorylase | N-Acetyl-D-glucosamine 1-phosphate + H+ + UTP -> Diphosphate + UDP-N-acetyl-D-glucosamine | cytosol | 2.7.7.23 | EBI_24671-t26_1-p1 or EBI_27147-t26_1-p1 | -
UDP-N-acetylglucosamine 2-epimerase | UDP-N-acetyl-D-glucosamine -> UDP-N-acetyl-D-mannosamine | cytosol | 5.1.3.14 | EBI_23619-t26_1-p1 | -
Mannose-1-phosphate guanylyltransferase (GDP) | GDP + H+ + D-Mannose 1-phosphate -> GDP-D-mannose + Phosphate | cytosol | 2.7.7.22 | EBI_24671-t26_1-p1 | -
3-oxoacyl-[acyl-carrier-protein] synthase (n-C12:1) | Cis-dec-3-enoyl-[acyl-carrier protein] (n-C10:1) + H+ + Malonyl-[acyl-carrier protein] -> 3-oxo-cis-dodec-5-enoyl-[acyl-carrier protein] + Acyl carrier protein + CO2 | cytosol | 2.3.1.41 | EBI_22113-t26_1-p1 | -
3-oxoacyl-[acyl-carrier-protein] reductase (n-C12:1) | 3-oxo-cis-dodec-5-enoyl-[acyl-carrier protein] + H+ + NADPH -> (R)-3-hydroxy-cis-dodec-5-enoyl-[acyl-carrier protein] + NADP+ | cytosol | 1.1.1.100 | EBI_21762-t26_1-p1 or EBI_22455-t26_1-p1 or EBI_23584-t26_1-p1 | -
Acyl-[acyl-carrier-protein] synthetase  (n-C18:1) | Acyl carrier protein + ATP + Octadecenoate (n-C18:1) -> AMP + Cis-octadec-11-enoyl-[acyl-carrier protein] (n-C18:1) + Diphosphate | cytosol | - | EBI_26133-t26_1-p1 | -
Acyl-[acyl-carrier-protein] synthetase  (n-C18:0) | Acyl carrier protein + ATP + Octadecanoate (n-C18:0) -> AMP + Octadecanoyl-ACP (n-C18:0ACP) + Diphosphate | cytosol | 6.2.1.20 | EBI_26133-t26_1-p1 | -
Acyl-[acyl-carrier-protein] synthetase  (n-C8:0) | Acyl carrier protein + ATP + Octanoate (n-C8:0) -> AMP + Octanoyl-ACP (n-C8:0ACP) + Diphosphate | cytosol | 6.2.1. | EBI_26133-t26_1-p1 | -
3-oxoacyl-[acyl-carrier-protein] synthase (n-C10:0) | H+ + Malonyl-[acyl-carrier protein] + Octanoyl-ACP (n-C8:0ACP) -> 3-Oxodecanoyl-[acyl-carrier protein] + Acyl carrier protein + CO2 | cytosol | 2.3.1.86 | EBI_22113-t26_1-p1 | -
3-oxoacyl-[acyl-carrier-protein] reductase (n-C10:0) | 3-Oxodecanoyl-[acyl-carrier protein] + H+ + NADPH -> (R)-3-Hydroxydecanoyl-[acyl-carrier protein] + NADP+ | cytosol | 2.3.1.-, 2.3.1.86, 2.3.1.85, 1.1.1.100 | EBI_21762-t26_1-p1 or EBI_22455-t26_1-p1 or EBI_23584-t26_1-p1 | -
Acyl-[acyl-carrier-protein] synthetase (n-C14:0) | Acyl carrier protein + ATP + Tetradecanoate (n-C14:0) -> AMP + Myristoyl-ACP (n-C14:0ACP) + Diphosphate | cytosol | 6.2.1.20 | EBI_26133-t26_1-p1 | -
3-oxoacyl-[acyl-carrier-protein] synthase (n-C16:0) | H+ + Malonyl-[acyl-carrier protein] + Myristoyl-ACP (n-C14:0ACP) -> 3-Oxohexadecanoyl-[acyl-carrier protein] + Acyl carrier protein + CO2 | cytosol | 2.3.1.86 | EBI_22113-t26_1-p1 | -
3-oxoacyl-[acyl-carrier-protein] reductase (n-C16:0) | 3-Oxohexadecanoyl-[acyl-carrier protein] + H+ + NADPH -> R-3-hydroxypalmitoyl-[acyl-carrier protein] + NADP+ | cytosol | 2.3.1.-, 2.3.1.86, 2.3.1.85, 1.1.1.100 | EBI_21762-t26_1-p1 or EBI_22455-t26_1-p1 or EBI_23584-t26_1-p1 | -
Acyl-[acyl-carrier-protein] synthetase  (n-C16:0) | Acyl carrier protein + ATP + Hexadecanoate (n-C16:0) -> AMP + Palmitoyl-ACP (n-C16:0ACP) + Diphosphate | cytosol | 6.2.1.20 | EBI_26133-t26_1-p1 | -
3-oxoacyl-[acyl-carrier-protein] synthase (n-C18:0) | H+ + Malonyl-[acyl-carrier protein] + Palmitoyl-ACP (n-C16:0ACP) -> 3-Oxooctadecanoyl-[acyl-carrier protein] + Acyl carrier protein + CO2 | cytosol | 2.3.1.41 | EBI_22113-t26_1-p1 | -
3-oxoacyl-[acyl-carrier-protein] reductase (n-C18:0) | 3-Oxooctadecanoyl-[acyl-carrier protein] + H+ + NADPH -> (R)-3-Hydroxyoctadecanoyl-[acyl-carrier protein] + NADP+ | cytosol | 1.1.1.100 | EBI_21762-t26_1-p1 or EBI_22455-t26_1-p1 or EBI_23584-t26_1-p1 | -
Acyl-[acyl-carrier-protein] synthetase  (n-C16:1) | Acyl carrier protein + ATP + Hexadecenoate (n-C16:1) -> AMP + Cis-hexadec-9-enoyl-[acyl-carrier protein] (n-C16:1) + Diphosphate | cytosol | - | EBI_26133-t26_1-p1 | -
3-oxoacyl-[acyl-carrier-protein] synthase (n-C18:1) | H+ + Cis-hexadec-9-enoyl-[acyl-carrier protein] (n-C16:1) + Malonyl-[acyl-carrier protein] -> 3-oxo-cis-vacc-11-enoyl-[acyl-carrier protein] + Acyl carrier protein + CO2 | cytosol | 2.3.1.179 | EBI_22113-t26_1-p1 | -
3-oxoacyl-[acyl-carrier-protein] reductase (n-C18:1) | 3-oxo-cis-vacc-11-enoyl-[acyl-carrier protein] + H+ + NADPH -> (R)-3-hydroxy-cis-vacc-11-enoyl-[acyl-carrier protein] + NADP+ | cytosol | 1.1.1.100 | EBI_21762-t26_1-p1 or EBI_22455-t26_1-p1 or EBI_23584-t26_1-p1 | -
Acyl-[acyl-carrier-protein] synthetase  (n-C12:0) | Acyl carrier protein + ATP + Dodecanoate (n-C12:0) -> AMP + Dodecanoyl-ACP (n-C12:0ACP) + Diphosphate | cytosol | 6.2.1. | EBI_26133-t26_1-p1 | -
3-oxoacyl-[acyl-carrier-protein] synthase (n-C14:0) | Dodecanoyl-ACP (n-C12:0ACP) + H+ + Malonyl-[acyl-carrier protein] -> 3-Oxotetradecanoyl-[acyl-carrier protein] + Acyl carrier protein + CO2 | cytosol | 2.3.1.86 | EBI_22113-t26_1-p1 | -
3-oxoacyl-[acyl-carrier-protein] reductase (n-C14:0) | 3-Oxotetradecanoyl-[acyl-carrier protein] + H+ + NADPH -> (R)-3-Hydroxytetradecanoyl-[acyl-carrier protein] + NADP+ | cytosol | 2.3.1.-, 2.3.1.86, 2.3.1.85, 1.1.1.100 | EBI_21762-t26_1-p1 or EBI_22455-t26_1-p1 or EBI_23584-t26_1-p1 | -
Acyl-[acyl-carrier-protein] synthetase  (n-C14:1) | Acyl carrier protein + ATP + Tetradecenoate (n-C14:1) -> AMP + Diphosphate + Cis-tetradec-7-enoyl-[acyl-carrier protein] (n-C14:1) | cytosol | 6.2.1.20 | EBI_26133-t26_1-p1 | -
3-oxoacyl-[acyl-carrier-protein] synthase (n-C16:1) | H+ + Malonyl-[acyl-carrier protein] + Cis-tetradec-7-enoyl-[acyl-carrier protein] (n-C14:1) -> 3-oxo-cis-palm-9-eoyl-[acyl-carrier protein] + Acyl carrier protein + CO2 | cytosol | 2.3.1.41 | EBI_22113-t26_1-p1 | -
3-oxoacyl-[acyl-carrier-protein] reductase (n-C16:1) | 3-oxo-cis-palm-9-eoyl-[acyl-carrier protein] + H+ + NADPH -> (R)-3-hydroxy-cis-palm-9-eoyl-[acyl-carrier protein] + NADP+ | cytosol | 1.1.1.100 | EBI_21762-t26_1-p1 or EBI_22455-t26_1-p1 or EBI_23584-t26_1-p1 | -
Acyl-[acyl-carrier-protein] synthetase  (n-C10:0) | Acyl carrier protein + ATP + Decanoate (n-C10:0) -> AMP + Decanoyl-ACP (n-C10:0ACP) + Diphosphate | cytosol | 6.2.1.20 | EBI_26133-t26_1-p1 | -
3-oxoacyl-[acyl-carrier-protein] synthase (n-C12:0) | Decanoyl-ACP (n-C10:0ACP) + H+ + Malonyl-[acyl-carrier protein] -> 3-Oxododecanoyl-[acyl-carrier protein] + Acyl carrier protein + CO2 | cytosol | 2.3.1.86 | EBI_22113-t26_1-p1 | -
3-oxoacyl-[acyl-carrier-protein] reductase (n-C12:0) | 3-Oxododecanoyl-[acyl-carrier protein] + H+ + NADPH -> (R)-3-Hydroxydodecanoyl-[acyl-carrier protein] + NADP+ | cytosol | 2.3.1.-, 2.3.1.86, 2.3.1.85, 1.1.1.100 | EBI_21762-t26_1-p1 or EBI_22455-t26_1-p1 or EBI_23584-t26_1-p1 | -
3-oxoacyl-[acyl-carrier-protein] synthase (n-C8:0) | H+ + Hexanoyl-ACP (n-C6:0ACP) + Malonyl-[acyl-carrier protein] -> 3-Oxooctanoyl-[acyl-carrier protein] + Acyl carrier protein + CO2 | cytosol | 2.3.1.86 | EBI_22113-t26_1-p1 | -
3-oxoacyl-[acyl-carrier-protein] reductase (n-C8:0) | 3-Oxooctanoyl-[acyl-carrier protein] + H+ + NADPH -> (R)-3-Hydroxyoctanoyl-[acyl-carrier protein] + NADP+ | cytosol | 2.3.1.-, 2.3.1.86, 2.3.1.85, 1.1.1.100 | EBI_21762-t26_1-p1 or EBI_22455-t26_1-p1 or EBI_23584-t26_1-p1 | -
UTP-glucose-1-phosphate uridylyltransferase (irreversible) | D-Glucose 1-phosphate + H+ + UTP -> Diphosphate + UDPglucose | cytosol | 2.7.7.64, 2.7.7.9 | EBI_24671-t26_1-p1 or EBI_25483-t26_1-p1 | -
3-oxoacyl-[acyl-carrier-protein] synthase (n-C6:0) | Butyryl-ACP (n-C4:0ACP) + H+ + Malonyl-[acyl-carrier protein] -> 3-Oxohexanoyl-[acyl-carrier protein] + Acyl carrier protein + CO2 | cytosol | 2.3.1.86 | EBI_22113-t26_1-p1 | -
3-oxoacyl-[acyl-carrier-protein] reductase (n-C6:0) | 3-Oxohexanoyl-[acyl-carrier protein] + H+ + NADPH -> (R)-3-Hydroxyhexanoyl-[acyl-carrier protein] + NADP+ | cytosol | 2.3.1.-, 2.3.1.86, 2.3.1.85, 1.1.1.100 | EBI_21762-t26_1-p1 or EBI_22455-t26_1-p1 or EBI_23584-t26_1-p1 | -
Glucose-1-phosphate thymidylyltransferase | DTTP + D-Glucose 1-phosphate + H+ -> DTDPglucose + Diphosphate | cytosol | 2.7.7.24 | EBI_24671-t26_1-p1 | -
Phosphoglucosamine mutase | D-Glucosamine 1-phosphate -> D-Glucosamine 6-phosphate | cytosol | 5.4.2.10 | EBI_21809-t26_1-p1 | -
Undecaprenyl phosphate 4-amino-4-deoxy L-arabinose synthase | Undecaprenyl phosphate + Uridine 5''-diphospho-{beta}-4-deoxy-4-amino-L-arabinose -> Undecaprenyl phosphate-4-amino-4-deoxy-L-arabinose + UDP | cytosol | - | EBI_26419-t26_1-p1 | -
3-oxoacyl-[acyl-carrier-protein] reductase (n-C4:0) | Acetoacetyl-ACP + H+ + NADPH -> (3R)-3-Hydroxyacyl-[acyl-carrier protein] + NADP+ | cytosol | 1.1.1.100 | EBI_21762-t26_1-p1 or EBI_22455-t26_1-p1 or EBI_23584-t26_1-p1 | -
3-oxoacyl-[acyl-carrier-protein] synthase (n-C14:1) | Cis-dodec-5-enoyl-[acyl-carrier protein] (n-C12:1) + H+ + Malonyl-[acyl-carrier protein] -> 3-oxo-cis-myristol-7-eoyl-[acyl-carrier protein] + Acyl carrier protein + CO2 | cytosol | 2.3.1.41 | EBI_22113-t26_1-p1 | -
3-oxoacyl-[acyl-carrier-protein] reductase (n-C14:1) | 3-oxo-cis-myristol-7-eoyl-[acyl-carrier protein] + H+ + NADPH -> (R)-3-hydroxy-cis-myristol-7-eoyl-[acyl-carrier protein] + NADP+ | cytosol | 1.1.1.100 | EBI_21762-t26_1-p1 or EBI_22455-t26_1-p1 or EBI_23584-t26_1-p1 | -
Glutamine-fructose-6-phosphate transaminase | D-Fructose 6-phosphate + L-Glutamine -> D-Glucosamine 6-phosphate + L-Glutamate | cytosol | 2.6.1.16 | EBI_23453-t26_1-p1 or EBI_24328-t26_1-p1 or EBI_24374-t26_1-p1 | -

Subsystem: Cell Envelope Biosynthesis